One subsystem of 13076.0 (lanl/friendlyNets), a genome-scale metabolic model of Globicatella sanguinis: 11 reactions and 9 genes.
The model file names no subsystems; reactions are grouped by the subsystem or pathway that their identifiers have in BiGG, VMH, KEGG or MetaCyc, so a group may be only a fragment of its pathway.

- FAD + Octanoyl-CoA + H+ <=> FADH2 + (2E)-Octenoyl-CoA in the cytosol. Octanoyl-CoA:oxygen 2-oxidoreductase (EC 1.3.3.6, 1.3.99.-, 1.3.99.13), encoded by WP_101813351.1 or WP_101813046.1.
- NAD + (S)-3-Hydroxybutyryl-CoA <=> NADH + H+ + Acetoacetyl-CoA in the cytosol. (S)-3-Hydroxybutanoyl-CoA:NAD+ oxidoreductase (EC 1.1.1.211, 1.1.1.35), encoded by WP_066125797.1 or WP_101813349.1 or WP_066126625.1 or WP_101813045.1.
- 2 Acetyl-CoA <=> CoA + Acetoacetyl-CoA in the cytosol. Acetyl-CoA:acetyl-CoA C-acetyltransferase (EC 2.3.1.9), encoded by WP_066124191.1 or WP_101813350.1 or WP_066124191.1 or WP_101813350.1.
- Lauroyl-CoA + FAD + H+ <=> (2E)-Dodecenoyl-CoA + FADH2 in the cytosol. Lauroyl-CoA:(acceptor) 2,3-oxidoreductase (EC 1.3.3.6, 1.3.99.-, 1.3.99.13), encoded by WP_101813351.1 or WP_101813046.1.
- Decanoyl-CoA + FAD + H+ <=> FADH2 + (2E)-Decenoyl-CoA in the cytosol. Decanoyl-CoA:(acceptor) 2,3-oxidoreductase (EC 1.3.3.6, 1.3.99.-, 1.3.99.13), encoded by WP_101813351.1 or WP_101813046.1.
- Glutaryl-CoA + FAD + H+ => Crotonyl-CoA + CO2 + FADH2 in the cytosol. Glutaryl-CoA:(acceptor) 2,3-oxidoreductase (decarboxylating) (EC 1.3.99.7), encoded by WP_101813351.1 or WP_066124193.1.
- Crotonyl-CoA + FADH2 => FAD + H+ + Butyryl-CoA in the cytosol. Butanoyl-CoA:oxygen 2-oxidoreductase (EC 1.3.3.6, 1.3.8.1, 1.3.99.-), encoded by WP_101813351.1.
- (S)-3-Hydroxybutyryl-CoA <=> H2O + Crotonyl-CoA in the cytosol. (S)-3-Hydroxybutanoyl-CoA hydro-lyase (EC 4.2.1.-, 4.2.1.17, 4.2.1.55), encoded by WP_066126625.1.
- FAD + H+ + Myristoyl-CoA <=> (2E)-Tetradecenoyl-CoA + FADH2 in the cytosol. Tetradecanoyl-CoA:(acceptor) 2,3-oxidoreductase (EC 1.3.3.6, 1.3.99.-, 1.3.99.13), encoded by WP_101813351.1 or WP_101813046.1.
- FAD + H+ + Palmitoyl-CoA <=> FADH2 + (2E)-Hexadecenoyl-CoA in the cytosol. Palmitoyl-CoA:oxygen 2-oxidoreductase (EC 1.3.3.6, 1.3.8.9, 1.3.99.-), encoded by WP_101813351.1 or WP_101813046.1.
- FAD + H+ + Hexanoyl-CoA <=> (2E)-Hexenoyl-CoA + FADH2 in the cytosol. Hexanoyl-CoA:(acceptor) 2,3-oxidoreductase (EC 1.3.3.6, 1.3.8.1, 1.3.99.-), encoded by WP_101813351.1 or WP_101813046.1.

Genes: WP_101813351.1, WP_101813046.1, WP_066125797.1, WP_101813349.1, WP_066126625.1, WP_101813045.1, WP_066124191.1, WP_101813350.1, WP_066124193.1

Subsystem: Fatty Acid Degradation